AGORA2 Escherichia coli P0299917 2: Transport, periplasmatic (part 1 of 6)
Organism: Escherichia coli P0299917 2
1146 reactions.

- 1,5-Diaminopentane [extracellular space] <=> 1,5-Diaminopentane [periplasm]. 1,5-Diaminopentane diffusion extracellular to periplasm, no gene assigned.
- 1,5-Diaminopentane [cytosol] + proton [periplasm] + L-lysine [periplasm] <=> 1,5-Diaminopentane [periplasm] + proton [cytosol] + L-lysine [cytosol]. Lysine/Cadaverine antiporter, periplasmatic, no gene assigned.
- proton [periplasm] + L-lysine [periplasm] <=> proton [cytosol] + L-lysine [cytosol]. L-lysine reversible transport via proton symport, periplasmatic, no gene assigned.
- proton [periplasm] + L-lysine [cytosol] => proton [cytosol] + L-lysine [periplasm]. L-lysine transport out via proton antiport (cytoplasm to extracellular), periplasmatic, no gene assigned.
- L-lysine [extracellular space] <=> L-lysine [periplasm]. L-lysine diffusion extracellular to periplasm, no gene assigned.
- 1,5-Diaminopentane [cytosol] => 1,5-Diaminopentane [periplasm]. 1,5-Diaminopentane (cadaverine) export, periplasmatic, no gene assigned.
- 1-hydroxy S-ibuprofen-glucuronide [extracellular space] <=> 1-hydroxy S-ibuprofen-glucuronide [periplasm]. 1-hydroxy S-ibuprofen-glucuronide diffusion extracellular to periplasm, no gene assigned.
- 1-hydroxy S-ibuprofen-glucuronide [periplasm] + proton [periplasm] => 1-hydroxy S-ibuprofen-glucuronide [cytosol] + proton [cytosol]. Glucuronate transport in via proton symport (in),1-hydroxy S-ibuprofen-glucuronide, periplasmatic, no gene assigned.
- 1-hydroxy S-ibuprofen [cytosol] => 1-hydroxy S-ibuprofen [periplasm]. beta-glucuronidase reaction product export,1-hydroxy S-ibuprofen, periplasmatic, no gene assigned.
- 1-hydroxy S-ibuprofen [extracellular space] <=> 1-hydroxy S-ibuprofen [periplasm]. 1-hydroxy S-ibuprofen diffusion extracellular to periplasm, no gene assigned.
- 1-OH-midazolam-glucuronide [extracellular space] <=> 1-OH-midazolam-glucuronide [periplasm]. 1-OH-midazolam-glucuronide diffusion extracellular to periplasm, no gene assigned.
- 1-OH-midazolam-glucuronide [periplasm] + proton [periplasm] => 1-OH-midazolam-glucuronide [cytosol] + proton [cytosol]. Glucuronate transport in via proton symport 1-OH-midazolam-glucuronide, periplasmatic, no gene assigned.
- 1-OH-midazolam [cytosol] => 1-OH-midazolam [periplasm]. beta-glucuronidase reaction product export 1-OH-midazolam, periplasmatic, no gene assigned.
- 1-OH-midazolam [extracellular space] <=> 1-OH-midazolam [periplasm]. 1-OH-midazolam diffusion extracellular to periplasm, no gene assigned.
- 2-Dehydro-3-deoxy-D-gluconate [extracellular space] <=> 2-Dehydro-3-deoxy-D-gluconate [periplasm]. 2-Dehydro-3-deoxy-D-gluconate diffusion extracellular to periplasm, no gene assigned.
- 2-Dehydro-3-deoxy-D-gluconate [periplasm] + proton [periplasm] <=> 2-Dehydro-3-deoxy-D-gluconate [cytosol] + proton [cytosol]. 2-dehydro-3-deoxy-D-gluconate transport via proton symport, reversible, periplasmatic, no gene assigned.
- 2-Demethylmenaquinone 8 [extracellular space] <=> 2-Demethylmenaquinone 8 [periplasm]. 2-Demethylmenaquinone 8 diffusion extracellular to periplasm, no gene assigned.
- 2-Demethylmenaquinone 8 [periplasm] + ATP [cytosol] + Water [cytosol] => 2-Demethylmenaquinone 8 [cytosol] + ADP [cytosol] + proton [cytosol] + hydrogenphosphate [cytosol]. 2-Demethylmenaquinone 8 uptake via ABC transporter, periplasmatic, no gene assigned.
- 2-hydroxy-atorvastatin-acyl-glucuronide [extracellular space] <=> 2-hydroxy-atorvastatin-acyl-glucuronide [periplasm]. 2-hydroxy-atorvastatin-acyl-glucuronide diffusion extracellular to periplasm, no gene assigned.
- 2-hydroxy-atorvastatin-acyl-glucuronide [periplasm] + proton [periplasm] => 2-hydroxy-atorvastatin-acyl-glucuronide [cytosol] + proton [cytosol]. Glucuronate transport in via proton symport 2-hydroxy-atorvastatin-acyl-glucuronide, periplasmatic, no gene assigned.
- 2-hydroxy-atorvastatin-acid / ortho-hydroxy-atorvastatin acid [cytosol] => 2-hydroxy-atorvastatin-acid / ortho-hydroxy-atorvastatin acid [periplasm]. beta-glucuronidase reaction product export 2-hydroxy-atorvastatin-acid / ortho-hydroxy-atorvastatin acid, periplasmatic, no gene assigned.
- 2-hydroxy-atorvastatin-acid / ortho-hydroxy-atorvastatin acid [extracellular space] <=> 2-hydroxy-atorvastatin-acid / ortho-hydroxy-atorvastatin acid [periplasm]. 2-hydroxy-atorvastatin-acid / ortho-hydroxy-atorvastatin acid diffusion extracellular to periplasm, no gene assigned.
- 2-hydroxy-atorvastatin-lactone-glucuronide [extracellular space] <=> 2-hydroxy-atorvastatin-lactone-glucuronide [periplasm]. 2-hydroxy-atorvastatin-lactone-glucuronide diffusion extracellular to periplasm, no gene assigned.
- 2-hydroxy-atorvastatin-lactone-glucuronide [periplasm] + proton [periplasm] => 2-hydroxy-atorvastatin-lactone-glucuronide [cytosol] + proton [cytosol]. Glucuronate transport in via proton symport 2-hydroxy-atorvastatin-lactone-glucuronide, periplasmatic, no gene assigned.
- 2-hydroxy-atorvastatin-lactone / ortho-hydroxy-atorvastatin lactone [cytosol] => 2-hydroxy-atorvastatin-lactone / ortho-hydroxy-atorvastatin lactone [periplasm]. beta-glucuronidase reaction product export 2-hydroxy-atorvastatin-lactone / ortho-hydroxy-atorvastatin lactone, periplasmatic, no gene assigned.
- 2-hydroxy-atorvastatin-lactone / ortho-hydroxy-atorvastatin lactone [extracellular space] <=> 2-hydroxy-atorvastatin-lactone / ortho-hydroxy-atorvastatin lactone [periplasm]. 2-hydroxy-atorvastatin-lactone / ortho-hydroxy-atorvastatin lactone diffusion extracellular to periplasm, no gene assigned.
- 2-hydroxy S-ibuprofen-glucuronide [extracellular space] <=> 2-hydroxy S-ibuprofen-glucuronide [periplasm]. 2-hydroxy S-ibuprofen-glucuronide diffusion extracellular to periplasm, no gene assigned.
- 2-hydroxy S-ibuprofen-glucuronide [periplasm] + proton [periplasm] => 2-hydroxy S-ibuprofen-glucuronide [cytosol] + proton [cytosol]. Glucuronate transport in via proton symport (in),2-hydroxy S-ibuprofen-glucuronide, periplasmatic, no gene assigned.
- 2-hydroxy-S-ibuprofen [cytosol] => 2-hydroxy-S-ibuprofen [periplasm]. beta-glucuronidase reaction product export,2-hydroxy-S-ibuprofen, periplasmatic, no gene assigned.
- 2-hydroxy-S-ibuprofen [extracellular space] <=> 2-hydroxy-S-ibuprofen [periplasm]. 2-hydroxy-S-ibuprofen diffusion extracellular to periplasm, no gene assigned.
- 2-Hydroxyphenylacetate [extracellular space] <=> 2-Hydroxyphenylacetate [periplasm]. 2-Hydroxyphenylacetate diffusion extracellular to periplasm, no gene assigned.
- 2-Hydroxyphenylacetate [periplasm] + proton [periplasm] <=> 2-Hydroxyphenylacetate [cytosol] + proton [cytosol]. 2-Hydroxyphenylacetate transport in via proton symport reversible, periplasmatic, no gene assigned.
- 2-Oxobutanoate [extracellular space] <=> 2-Oxobutanoate [periplasm]. 2-Oxobutanoate diffusion extracellular to periplasm, no gene assigned.
- 2-Oxobutanoate [periplasm] + proton [periplasm] <=> 2-Oxobutanoate [cytosol] + proton [cytosol]. 2-Oxobutanoate transport via proton symport, reversible, periplasmatic, no gene assigned.
- 2-Hydroxy Carbamazepine Glucuronide [extracellular space] <=> 2-Hydroxy Carbamazepine Glucuronide [periplasm]. 2-Hydroxy Carbamazepine Glucuronide diffusion extracellular to periplasm, no gene assigned.
- 2-Hydroxy Carbamazepine Glucuronide [periplasm] + proton [periplasm] => 2-Hydroxy Carbamazepine Glucuronide [cytosol] + proton [cytosol]. Glucuronate transport in via proton symport 2-Hydroxy Carbamazepine Glucuronide, periplasmatic, no gene assigned.
- 2-Hydroxycarbamazepine [cytosol] => 2-Hydroxycarbamazepine [periplasm]. beta-glucuronidase reaction product export 2-Hydroxycarbamazepine, periplasmatic, no gene assigned.
- 2-Hydroxycarbamazepine [extracellular space] <=> 2-Hydroxycarbamazepine [periplasm]. 2-Hydroxycarbamazepine diffusion extracellular to periplasm, no gene assigned.
- 2-Hydroxymetronidazole Glucuronide [extracellular space] <=> 2-Hydroxymetronidazole Glucuronide [periplasm]. 2-Hydroxymetronidazole Glucuronide diffusion extracellular to periplasm, no gene assigned.
- 2-Hydroxymetronidazole Glucuronide [periplasm] + proton [periplasm] => 2-Hydroxymetronidazole Glucuronide [cytosol] + proton [cytosol]. Glucuronate transport in via proton symport 2-Hydroxymetronidazole Glucuronide, periplasmatic, no gene assigned.
- 2-Hydroxymetronidazole [cytosol] => 2-Hydroxymetronidazole [periplasm]. beta-glucuronidase reaction product export 2-Hydroxymetronidazole, periplasmatic, no gene assigned.
- 2-Hydroxymetronidazole [extracellular space] <=> 2-Hydroxymetronidazole [periplasm]. 2-Hydroxymetronidazole diffusion extracellular to periplasm, no gene assigned.
- L-dopa [extracellular space] <=> L-dopa [periplasm]. L-dopa diffusion extracellular to periplasm, no gene assigned.
- L-dopa [periplasm] + Dopamine [cytosol] <=> L-dopa [cytosol] + Dopamine [periplasm]. L-Dopa/Dopamine antiport, periplasmatic, no gene assigned.
- Dopamine [extracellular space] <=> Dopamine [periplasm]. Dopamine diffusion extracellular to periplasm, no gene assigned.
- 3-hydroxy S-ibuprofen-glucuronide [extracellular space] <=> 3-hydroxy S-ibuprofen-glucuronide [periplasm]. 3-hydroxy S-ibuprofen-glucuronide diffusion extracellular to periplasm, no gene assigned.
- 3-hydroxy S-ibuprofen-glucuronide [periplasm] + proton [periplasm] => 3-hydroxy S-ibuprofen-glucuronide [cytosol] + proton [cytosol]. Glucuronate transport in via proton symport (in),3-hydroxy S-ibuprofen-glucuronide, periplasmatic, no gene assigned.
- 3-hydroxy S-ibuprofen [cytosol] => 3-hydroxy S-ibuprofen [periplasm]. beta-glucuronidase reaction product export,3-hydroxy S-ibuprofen, periplasmatic, no gene assigned.
- 3-hydroxy S-ibuprofen [extracellular space] <=> 3-hydroxy S-ibuprofen [periplasm]. 3-hydroxy S-ibuprofen diffusion extracellular to periplasm, no gene assigned.
- 3-methoxy-acetaminophen [cytosol] => 3-methoxy-acetaminophen [periplasm]. beta-glucuronidase reaction product export 3-methoxy-acetaminophen, periplasmatic, no gene assigned.
- 3-methoxy-acetaminophen [extracellular space] <=> 3-methoxy-acetaminophen [periplasm]. 3-methoxy-acetaminophen diffusion extracellular to periplasm, no gene assigned.
- 3-Hydroxy Carbamazepine Glucuronide [extracellular space] <=> 3-Hydroxy Carbamazepine Glucuronide [periplasm]. 3-Hydroxy Carbamazepine Glucuronide diffusion extracellular to periplasm, no gene assigned.
- 3-Hydroxy Carbamazepine Glucuronide [periplasm] + proton [periplasm] => 3-Hydroxy Carbamazepine Glucuronide [cytosol] + proton [cytosol]. Glucuronate transport in via proton symport 3-Hydroxy Carbamazepine Glucuronide, periplasmatic, no gene assigned.
- 3-Hydroxycarbamazepine [cytosol] => 3-Hydroxycarbamazepine [periplasm]. beta-glucuronidase reaction product export 3-Hydroxycarbamazepine, periplasmatic, no gene assigned.
- 3-Hydroxycarbamazepine [extracellular space] <=> 3-Hydroxycarbamazepine [periplasm]. 3-Hydroxycarbamazepine diffusion extracellular to periplasm, no gene assigned.
- 3-Hydroxydesloratadine Glucuronide [extracellular space] <=> 3-Hydroxydesloratadine Glucuronide [periplasm]. 3-Hydroxydesloratadine Glucuronide diffusion extracellular to periplasm, no gene assigned.
- 3-Hydroxydesloratadine Glucuronide [periplasm] + proton [periplasm] => 3-Hydroxydesloratadine Glucuronide [cytosol] + proton [cytosol]. Glucuronate transport in via proton symport 3-Hydroxydesloratadine Glucuronide, periplasmatic, no gene assigned.
- 3-Hydroxydesloratadine [cytosol] => 3-Hydroxydesloratadine [periplasm]. beta-glucuronidase reaction product export 3-Hydroxydesloratadine, periplasmatic, no gene assigned.
- 3-Hydroxydesloratadine [extracellular space] <=> 3-Hydroxydesloratadine [periplasm]. 3-Hydroxydesloratadine diffusion extracellular to periplasm, no gene assigned.
- 3-Hydroxy N-Desethylamiodarone Glucuronide (3-Hydroxy_MDEA_Glc) (M15) [extracellular space] <=> 3-Hydroxy N-Desethylamiodarone Glucuronide (3-Hydroxy_MDEA_Glc) (M15) [periplasm]. 3-Hydroxy N-Desethylamiodarone Glucuronide (3-Hydroxy_MDEA_Glc) (M15) diffusion extracellular to periplasm, no gene assigned.
- 3-Hydroxy N-Desethylamiodarone Glucuronide (3-Hydroxy_MDEA_Glc) (M15) [periplasm] + proton [periplasm] => 3-Hydroxy N-Desethylamiodarone Glucuronide (3-Hydroxy_MDEA_Glc) (M15) [cytosol] + proton [cytosol]. Glucuronate transport in via proton symport 3-Hydroxy N-Desethylamiodarone Glucuronide (3-Hydroxy_MDEA_Glc) (M15), periplasmatic, no gene assigned.
- 3-Hydroxy N-Desethylamiodarone (3-Hydroxy_MDEA) (M8) [cytosol] => 3-Hydroxy N-Desethylamiodarone (3-Hydroxy_MDEA) (M8) [periplasm]. beta-glucuronidase reaction product export 3-Hydroxy N-Desethylamiodarone (3-Hydroxy_MDEA) (M8), periplasmatic, no gene assigned.
- 3-Hydroxy N-Desethylamiodarone (3-Hydroxy_MDEA) (M8) [extracellular space] <=> 3-Hydroxy N-Desethylamiodarone (3-Hydroxy_MDEA) (M8) [periplasm]. 3-Hydroxy N-Desethylamiodarone (3-Hydroxy_MDEA) (M8) diffusion extracellular to periplasm, no gene assigned.
- 3-Hydroxymorphinan O-Glucuronide [extracellular space] <=> 3-Hydroxymorphinan O-Glucuronide [periplasm]. 3-Hydroxymorphinan O-Glucuronide diffusion extracellular to periplasm, no gene assigned.
- 3-Hydroxymorphinan O-Glucuronide [periplasm] + proton [periplasm] => 3-Hydroxymorphinan O-Glucuronide [cytosol] + proton [cytosol]. Glucuronate transport in via proton symport 3-Hydroxymorphinan O-Glucuronide, periplasmatic, no gene assigned.
- 3-Hydroxymorphinan [cytosol] => 3-Hydroxymorphinan [periplasm]. beta-glucuronidase reaction product export 3-Hydroxymorphinan, periplasmatic, no gene assigned.
- 3-Hydroxymorphinan [extracellular space] <=> 3-Hydroxymorphinan [periplasm]. 3-Hydroxymorphinan diffusion extracellular to periplasm, no gene assigned.
- 4-Aminobutanoate [extracellular space] <=> 4-Aminobutanoate [periplasm]. 4-Aminobutanoate diffusion extracellular to periplasm, no gene assigned.
- 4-Aminobutanoate [periplasm] + proton [periplasm] => 4-Aminobutanoate [cytosol] + proton [cytosol]. 4-aminobutyrate reversible transport in via proton symport, irreversible, periplasmatic, no gene assigned.
- 4-Aminobutanoate [cytosol] + L-glutamate [periplasm] <=> 4-Aminobutanoate [periplasm] + L-glutamate [cytosol]. 4-aminobutyrate/glutamate antiport, periplasmatic, no gene assigned.
- 4-Aminobenzoate [extracellular space] <=> 4-Aminobenzoate [periplasm]. 4-Aminobenzoate diffusion extracellular to periplasm, no gene assigned.
- 4-Aminobenzoate [periplasm] + proton [periplasm] => 4-Aminobenzoate [cytosol] + proton [cytosol]. 4-aminobenzoic acid transport via proton symport, periplasmatic, no gene assigned.
- 4-Dehydroxytempol 1-O-Glucuronide [extracellular space] <=> 4-Dehydroxytempol 1-O-Glucuronide [periplasm]. 4-Dehydroxytempol 1-O-Glucuronide diffusion extracellular to periplasm, no gene assigned.
- 4-Dehydroxytempol 1-O-Glucuronide [periplasm] + proton [periplasm] => 4-Dehydroxytempol 1-O-Glucuronide [cytosol] + proton [cytosol]. Glucuronate transport in via proton symport 4-Dehydroxytempol 1-O-Glucuronide, periplasmatic, no gene assigned.
- 4-Dehydroxytempol [cytosol] => 4-Dehydroxytempol [periplasm]. beta-glucuronidase reaction product export 4-Dehydroxytempol, periplasmatic, no gene assigned.
- 4-Dehydroxytempol [extracellular space] <=> 4-Dehydroxytempol [periplasm]. 4-Dehydroxytempol diffusion extracellular to periplasm, no gene assigned.
- 4-OH-midazolam-glucuronide [extracellular space] <=> 4-OH-midazolam-glucuronide [periplasm]. 4-OH-midazolam-glucuronide diffusion extracellular to periplasm, no gene assigned.
- 4-OH-midazolam-glucuronide [periplasm] + proton [periplasm] => 4-OH-midazolam-glucuronide [cytosol] + proton [cytosol]. Glucuronate transport in via proton symport 4-OH-midazolam-glucuronide, periplasmatic, no gene assigned.
- 4-OH-midazolam [cytosol] => 4-OH-midazolam [periplasm]. beta-glucuronidase reaction product export 4-OH-midazolam, periplasmatic, no gene assigned.
- 4-OH-midazolam [extracellular space] <=> 4-OH-midazolam [periplasm]. 4-OH-midazolam diffusion extracellular to periplasm, no gene assigned.
- 4-Hydroxydiclofenac Glucuronide [extracellular space] <=> 4-Hydroxydiclofenac Glucuronide [periplasm]. 4-Hydroxydiclofenac Glucuronide diffusion extracellular to periplasm, no gene assigned.
- 4-Hydroxydiclofenac Glucuronide [periplasm] + proton [periplasm] => 4-Hydroxydiclofenac Glucuronide [cytosol] + proton [cytosol]. Glucuronate transport in via proton symport 4-Hydroxydiclofenac Glucuronide, periplasmatic, no gene assigned.
- 4-Hydroxydiclofenac [cytosol] => 4-Hydroxydiclofenac [periplasm]. beta-glucuronidase reaction product export 4-Hydroxydiclofenac, periplasmatic, no gene assigned.
- 4-Hydroxydiclofenac [extracellular space] <=> 4-Hydroxydiclofenac [periplasm]. 4-Hydroxydiclofenac diffusion extracellular to periplasm, no gene assigned.
- 4-Hydroxybenzyl Ketoprofen Glucuronide [extracellular space] <=> 4-Hydroxybenzyl Ketoprofen Glucuronide [periplasm]. 4-Hydroxybenzyl Ketoprofen Glucuronide diffusion extracellular to periplasm, no gene assigned.
- 4-Hydroxybenzyl Ketoprofen Glucuronide [periplasm] + proton [periplasm] => 4-Hydroxybenzyl Ketoprofen Glucuronide [cytosol] + proton [cytosol]. Glucuronate transport in via proton symport 4-Hydroxybenzyl Ketoprofen Glucuronide, periplasmatic, no gene assigned.
- 4-Hydroxybenzyl Ketoprofen [cytosol] => 4-Hydroxybenzyl Ketoprofen [periplasm]. beta-glucuronidase reaction product export 4-Hydroxybenzyl Ketoprofen, periplasmatic, no gene assigned.
- 4-Hydroxybenzyl Ketoprofen [extracellular space] <=> 4-Hydroxybenzyl Ketoprofen [periplasm]. 4-Hydroxybenzyl Ketoprofen diffusion extracellular to periplasm, no gene assigned.
- 4-Hydroxy Levamisole Glucuronide [extracellular space] <=> 4-Hydroxy Levamisole Glucuronide [periplasm]. 4-Hydroxy Levamisole Glucuronide diffusion extracellular to periplasm, no gene assigned.
- 4-Hydroxy Levamisole Glucuronide [periplasm] + proton [periplasm] => 4-Hydroxy Levamisole Glucuronide [cytosol] + proton [cytosol]. Glucuronate transport in via proton symport 4-Hydroxy Levamisole Glucuronide, periplasmatic, no gene assigned.
- 4-Hydroxy Levamisole (M1) [cytosol] => 4-Hydroxy Levamisole (M1) [periplasm]. beta-glucuronidase reaction product export 4-Hydroxy Levamisole (M1), periplasmatic, no gene assigned.
- 4-Hydroxy Levamisole (M1) [extracellular space] <=> 4-Hydroxy Levamisole (M1) [periplasm]. 4-Hydroxy Levamisole (M1) diffusion extracellular to periplasm, no gene assigned.
- 4-Hydroxymethamphetamine Glucuronide [extracellular space] <=> 4-Hydroxymethamphetamine Glucuronide [periplasm]. 4-Hydroxymethamphetamine Glucuronide diffusion extracellular to periplasm, no gene assigned.
- 4-Hydroxymethamphetamine Glucuronide [periplasm] + proton [periplasm] => 4-Hydroxymethamphetamine Glucuronide [cytosol] + proton [cytosol]. Glucuronate transport in via proton symport 4-Hydroxymethamphetamine Glucuronide, periplasmatic, no gene assigned.
- 4-Hydroxymethamphetamine [cytosol] => 4-Hydroxymethamphetamine [periplasm]. beta-glucuronidase reaction product export 4-Hydroxymethamphetamine, periplasmatic, no gene assigned.
- 4-Hydroxymethamphetamine [extracellular space] <=> 4-Hydroxymethamphetamine [periplasm]. 4-Hydroxymethamphetamine diffusion extracellular to periplasm, no gene assigned.
- 4-Hydroxypropranolol Glucuronide [extracellular space] <=> 4-Hydroxypropranolol Glucuronide [periplasm]. 4-Hydroxypropranolol Glucuronide diffusion extracellular to periplasm, no gene assigned.
- 4-Hydroxypropranolol Glucuronide [periplasm] + proton [periplasm] => 4-Hydroxypropranolol Glucuronide [cytosol] + proton [cytosol]. Glucuronate transport in via proton symport 4-Hydroxypropranolol Glucuronide, periplasmatic, no gene assigned.
- 4-Hydroxypropanolol [cytosol] => 4-Hydroxypropanolol [periplasm]. beta-glucuronidase reaction product export 4-Hydroxypropanolol, periplasmatic, no gene assigned.
- 4-Hydroxypropanolol [extracellular space] <=> 4-Hydroxypropanolol [periplasm]. 4-Hydroxypropanolol diffusion extracellular to periplasm, no gene assigned.
- 4-Hydroxy Triazolam Glucuronide [extracellular space] <=> 4-Hydroxy Triazolam Glucuronide [periplasm]. 4-Hydroxy Triazolam Glucuronide diffusion extracellular to periplasm, no gene assigned.
- 4-Hydroxy Triazolam Glucuronide [periplasm] + proton [periplasm] => 4-Hydroxy Triazolam Glucuronide [cytosol] + proton [cytosol]. Glucuronate transport in via proton symport 4-Hydroxy Triazolam Glucuronide, periplasmatic, no gene assigned.
- 4-Hydroxytriazolam [cytosol] => 4-Hydroxytriazolam [periplasm]. beta-glucuronidase reaction product export 4-Hydroxytriazolam, periplasmatic, no gene assigned.
- 4-Hydroxytriazolam [extracellular space] <=> 4-Hydroxytriazolam [periplasm]. 4-Hydroxytriazolam diffusion extracellular to periplasm, no gene assigned.
- 4-Hydroxyvoriconazole Glucuronide [extracellular space] <=> 4-Hydroxyvoriconazole Glucuronide [periplasm]. 4-Hydroxyvoriconazole Glucuronide diffusion extracellular to periplasm, no gene assigned.
- 4-Hydroxyvoriconazole Glucuronide [periplasm] + proton [periplasm] => 4-Hydroxyvoriconazole Glucuronide [cytosol] + proton [cytosol]. Glucuronate transport in via proton symport 4-Hydroxyvoriconazole Glucuronide, periplasmatic, no gene assigned.
- 4-Hydroxyvoriconazole [cytosol] => 4-Hydroxyvoriconazole [periplasm]. beta-glucuronidase reaction product export 4-Hydroxyvoriconazole, periplasmatic, no gene assigned.
- 4-Hydroxyvoriconazole [extracellular space] <=> 4-Hydroxyvoriconazole [periplasm]. 4-Hydroxyvoriconazole diffusion extracellular to periplasm, no gene assigned.
- 5-Aminosalicylic Acid (Mesalamine) [extracellular space] <=> 5-Aminosalicylic Acid (Mesalamine) [periplasm]. 5-aminosalicylic acid (Mesalamine) diffusion extracellular to periplasm, no gene assigned.
- 5-Aminosalicylic Acid (Mesalamine) [periplasm] <=> 5-Aminosalicylic Acid (Mesalamine) [cytosol]. 5-aminosalicylic acid permease, periplasmatic, no gene assigned.
- 5-Fluorouracil [extracellular space] <=> 5-Fluorouracil [periplasm]. 5-Fluorouracil diffusion extracellular to periplasm, no gene assigned.
- 5-Fluorouracil [periplasm] <=> 5-Fluorouracil [cytosol]. 5-Fluorouracil transport via Faciliated Diffusion, periplasmatic, no gene assigned.
- 5-Methyltetrahydrofolate [extracellular space] <=> 5-Methyltetrahydrofolate [periplasm]. 5-Methyltetrahydrofolate diffusion extracellular to periplasm, no gene assigned.
- 5-hydroxy-fluvastatin-glucuronide [extracellular space] <=> 5-hydroxy-fluvastatin-glucuronide [periplasm]. 5-hydroxy-fluvastatin-glucuronide diffusion extracellular to periplasm, no gene assigned.
- 5-hydroxy-fluvastatin-glucuronide [periplasm] + proton [periplasm] => 5-hydroxy-fluvastatin-glucuronide [cytosol] + proton [cytosol]. Glucuronate transport in via proton symport 5-hydroxy-fluvastatin-glucuronide, periplasmatic, no gene assigned.
- 5-hydroxy-fluvastatin [cytosol] => 5-hydroxy-fluvastatin [periplasm]. beta-glucuronidase reaction product export 5-hydroxy-fluvastatin, periplasmatic, no gene assigned.
- 5-hydroxy-fluvastatin [extracellular space] <=> 5-hydroxy-fluvastatin [periplasm]. 5-hydroxy-fluvastatin diffusion extracellular to periplasm, no gene assigned.
- 5-Hydroxy-Sulfapyridine-O-Glucuronide [extracellular space] <=> 5-Hydroxy-Sulfapyridine-O-Glucuronide [periplasm]. 5-Hydroxy-Sulfapyridine-O-Glucuronide diffusion extracellular to periplasm, no gene assigned.
- 5-Hydroxy-Sulfapyridine-O-Glucuronide [periplasm] + proton [periplasm] => 5-Hydroxy-Sulfapyridine-O-Glucuronide [cytosol] + proton [cytosol]. Glucuronate transport in via proton symport 5-Hydroxy-Sulfapyridine-O-Glucuronide, periplasmatic, no gene assigned.
- 5-Hydroxy-Sulfapyridine [cytosol] => 5-Hydroxy-Sulfapyridine [periplasm]. beta-glucuronidase reaction product export 5-Hydroxy-Sulfapyridine, periplasmatic, no gene assigned.
- 5-Hydroxy-Sulfapyridine [extracellular space] <=> 5-Hydroxy-Sulfapyridine [periplasm]. 5-Hydroxy-Sulfapyridine diffusion extracellular to periplasm, no gene assigned.
- 6-beta-OH-gliclazide-glucuronide [extracellular space] <=> 6-beta-OH-gliclazide-glucuronide [periplasm]. 6-beta-OH-gliclazide-glucuronide diffusion extracellular to periplasm, no gene assigned.
- 6-beta-OH-gliclazide-glucuronide [periplasm] + proton [periplasm] => 6-beta-OH-gliclazide-glucuronide [cytosol] + proton [cytosol]. Glucuronate transport in via proton symport 6-beta-OH-gliclazide-glucuronide, periplasmatic, no gene assigned.
- 6-beta-OH-gliclazide [cytosol] => 6-beta-OH-gliclazide [periplasm]. beta-glucuronidase reaction product export 6-beta-OH-gliclazide, periplasmatic, no gene assigned.
- 6-beta-OH-gliclazide [extracellular space] <=> 6-beta-OH-gliclazide [periplasm]. 6-beta-OH-gliclazide diffusion extracellular to periplasm, no gene assigned.
- 6-hydroxy-fluvastatin-glucuronide [extracellular space] <=> 6-hydroxy-fluvastatin-glucuronide [periplasm]. 6-hydroxy-fluvastatin-glucuronide diffusion extracellular to periplasm, no gene assigned.
- 6-hydroxy-fluvastatin-glucuronide [periplasm] + proton [periplasm] => 6-hydroxy-fluvastatin-glucuronide [cytosol] + proton [cytosol]. Glucuronate transport in via proton symport 6-hydroxy-fluvastatin-glucuronide, periplasmatic, no gene assigned.
- 6-hydroxy-fluvastatin [cytosol] => 6-hydroxy-fluvastatin [periplasm]. beta-glucuronidase reaction product export 6-hydroxy-fluvastatin, periplasmatic, no gene assigned.
- 6-hydroxy-fluvastatin [extracellular space] <=> 6-hydroxy-fluvastatin [periplasm]. 6-hydroxy-fluvastatin diffusion extracellular to periplasm, no gene assigned.
- 7-Aminoclonazepam [extracellular space] <=> 7-Aminoclonazepam [periplasm]. 7-Aminoclonazepam diffusion extracellular to periplasm, no gene assigned.
- 7-beta-OH-gliclazide-glucuronide [extracellular space] <=> 7-beta-OH-gliclazide-glucuronide [periplasm]. 7-beta-OH-gliclazide-glucuronide diffusion extracellular to periplasm, no gene assigned.
- 7-beta-OH-gliclazide-glucuronide [periplasm] + proton [periplasm] => 7-beta-OH-gliclazide-glucuronide [cytosol] + proton [cytosol]. Glucuronate transport in via proton symport (in),7-beta-OH-gliclazide-glucuronide, periplasmatic, no gene assigned.
- 7-beta-OH-gliclazide [cytosol] => 7-beta-OH-gliclazide [periplasm]. beta-glucuronidase reaction product export,7-beta-OH-gliclazide, periplasmatic, no gene assigned.
- 7-beta-OH-gliclazide [extracellular space] <=> 7-beta-OH-gliclazide [periplasm]. 7-beta-OH-gliclazide diffusion extracellular to periplasm, no gene assigned.
- 7-Dehydrochenodeoxycholate [extracellular space] <=> 7-Dehydrochenodeoxycholate [periplasm]. 7-Dehydrochenodeoxycholate diffusion extracellular to periplasm, no gene assigned.
- 3alpha,12alpha-Dihydroxy-7-oxo-5beta-cholanate [extracellular space] <=> 3alpha,12alpha-Dihydroxy-7-oxo-5beta-cholanate [periplasm]. 3alpha,12alpha-Dihydroxy-7-oxo-5beta-cholanate diffusion extracellular to periplasm, no gene assigned.
- 3alpha,12alpha-Dihydroxy-7-oxo-5beta-cholanate [periplasm] + proton [periplasm] <=> 3alpha,12alpha-Dihydroxy-7-oxo-5beta-cholanate [cytosol] + proton [cytosol]. Bile acid transport, 7-Dehydrocholate, periplasmatic, no gene assigned.
- 7-hydroxy-Efavirenz Glucuronide [extracellular space] <=> 7-hydroxy-Efavirenz Glucuronide [periplasm]. 7-hydroxy-Efavirenz Glucuronide diffusion extracellular to periplasm, no gene assigned.
- 7-hydroxy-Efavirenz Glucuronide [periplasm] + proton [periplasm] => 7-hydroxy-Efavirenz Glucuronide [cytosol] + proton [cytosol]. Glucuronate transport in via proton symport 7-hydroxy-Efavirenz Glucuronide, periplasmatic, no gene assigned.
- 7-hydroxy-Efavirenz [cytosol] => 7-hydroxy-Efavirenz [periplasm]. beta-glucuronidase reaction product export 7-hydroxy-Efavirenz, periplasmatic, no gene assigned.
- 7-hydroxy-Efavirenz [extracellular space] <=> 7-hydroxy-Efavirenz [periplasm]. 7-hydroxy-Efavirenz diffusion extracellular to periplasm, no gene assigned.
- 8,14-Dihydroxyefavirenz Glucuronide [extracellular space] <=> 8,14-Dihydroxyefavirenz Glucuronide [periplasm]. 8,14-Dihydroxyefavirenz Glucuronide diffusion extracellular to periplasm, no gene assigned.
- 8,14-Dihydroxyefavirenz Glucuronide [periplasm] + proton [periplasm] => 8,14-Dihydroxyefavirenz Glucuronide [cytosol] + proton [cytosol]. Glucuronate transport in via proton symport 8 14-Dihydroxyefavirenz Glucuronide, periplasmatic, no gene assigned.
- 8,14-Dihydroxyefavirenz [cytosol] => 8,14-Dihydroxyefavirenz [periplasm]. beta-glucuronidase reaction product export 8 14-Dihydroxyefavirenz, periplasmatic, no gene assigned.
- 8,14-Dihydroxyefavirenz [extracellular space] <=> 8,14-Dihydroxyefavirenz [periplasm]. 8,14-Dihydroxyefavirenz diffusion extracellular to periplasm, no gene assigned.
- 8-hydroxy-Efavirenz Glucuronide [extracellular space] <=> 8-hydroxy-Efavirenz Glucuronide [periplasm]. 8-hydroxy-Efavirenz Glucuronide diffusion extracellular to periplasm, no gene assigned.
- 8-hydroxy-Efavirenz Glucuronide [periplasm] + proton [periplasm] => 8-hydroxy-Efavirenz Glucuronide [cytosol] + proton [cytosol]. Glucuronate transport in via proton symport 8-hydroxy-Efavirenz Glucuronide, periplasmatic, no gene assigned.
- 8-hydroxy-Efavirenz [cytosol] => 8-hydroxy-Efavirenz [periplasm]. beta-glucuronidase reaction product export 8-hydroxy-Efavirenz, periplasmatic, no gene assigned.
- 8-hydroxy-Efavirenz [extracellular space] <=> 8-hydroxy-Efavirenz [periplasm]. 8-hydroxy-Efavirenz diffusion extracellular to periplasm, no gene assigned.
- N-Acetyl-5-Aminosalicylic Acid [cytosol] <=> N-Acetyl-5-Aminosalicylic Acid [periplasm]. N-Acetyl-5-Aminosalicylic Acid permease, periplasmatic, no gene assigned.
- N-Acetyl-5-Aminosalicylic Acid [extracellular space] <=> N-Acetyl-5-Aminosalicylic Acid [periplasm]. N-Acetyl-5-Aminosalicylic Acid diffusion extracellular to periplasm, no gene assigned.
- Acetaldehyde [extracellular space] <=> Acetaldehyde [periplasm]. acetaldehyde diffusion extracellular to periplasm, no gene assigned.
- Acetaldehyde [periplasm] <=> Acetaldehyde [cytosol]. Acetaldehyde Reversible Transport, periplasmatic, no gene assigned.
- N-acetyl-D-glucosamine [extracellular space] <=> N-acetyl-D-glucosamine [periplasm]. N-acetyl-D-glucosamine diffusion extracellular to periplasm, no gene assigned.
- N-acetyl-D-glucosamine [periplasm] + Phosphoenolpyruvate [cytosol] => N-acetyl-D-glucosamine 6-phosphate(2-) [cytosol] + Pyruvate [cytosol]. N-Acetyl-D-glucosamine transport via PEP:Pyr PTS, periplasmatic, no gene assigned.
- N-Acetylisoniazid [cytosol] <=> N-Acetylisoniazid [periplasm]. N-Acetylisoniazid permease, periplasmatic, no gene assigned.
- N-Acetylisoniazid [extracellular space] <=> N-Acetylisoniazid [periplasm]. N-Acetylisoniazid diffusion extracellular to periplasm, no gene assigned.
- Acetaminophen glucuronide [extracellular space] <=> Acetaminophen glucuronide [periplasm]. Acetaminophen glucuronide diffusion extracellular to periplasm, no gene assigned.
- Acetaminophen glucuronide [periplasm] + proton [periplasm] => Acetaminophen glucuronide [cytosol] + proton [cytosol]. Glucuronate transport in via proton symport Acetaminophen glucuronide, periplasmatic, no gene assigned.
- Acetaminophen Glucuronide [extracellular space] <=> Acetaminophen Glucuronide [periplasm]. Acetaminophen Glucuronide diffusion extracellular to periplasm, no gene assigned.
- Acetaminophen Glucuronide [periplasm] + proton [periplasm] => Acetaminophen Glucuronide [cytosol] + proton [cytosol]. Glucuronate transport in via proton symport Acetaminophen Glucuronide, periplasmatic, no gene assigned.
- acetaminophen/ paracetamol [cytosol] => acetaminophen/ paracetamol [periplasm]. beta-glucuronidase reaction product export Acetaminophen, periplasmatic, no gene assigned.
- acetaminophen/ paracetamol [extracellular space] <=> acetaminophen/ paracetamol [periplasm]. acetaminophen/ paracetamol diffusion extracellular to periplasm, no gene assigned.
- Acetyl 4-Aminobenzoylglycine Glucuronide [extracellular space] <=> Acetyl 4-Aminobenzoylglycine Glucuronide [periplasm]. Acetyl 4-Aminobenzoylglycine Glucuronide diffusion extracellular to periplasm, no gene assigned.
- Acetyl 4-Aminobenzoylglycine Glucuronide [periplasm] + proton [periplasm] => Acetyl 4-Aminobenzoylglycine Glucuronide [cytosol] + proton [cytosol]. Glucuronate transport in via proton symport Acetyl 4-Aminobenzoylglycine Glucuronide, periplasmatic, no gene assigned.
- Acetyl 4-Aminobenzoylglycine [cytosol] => Acetyl 4-Aminobenzoylglycine [periplasm]. beta-glucuronidase reaction product export Acetyl 4-Aminobenzoylglycine, periplasmatic, no gene assigned.
- Acetyl 4-Aminobenzoylglycine [extracellular space] <=> Acetyl 4-Aminobenzoylglycine [periplasm]. Acetyl 4-Aminobenzoylglycine diffusion extracellular to periplasm, no gene assigned.
- Acetate [extracellular space] <=> Acetate [periplasm]. acetate diffusion extracellular to periplasm, no gene assigned.
- Acetate [periplasm] <=> Acetate [cytosol]. acetate transporter, periplasmatic, no gene assigned.
- Adenosine [extracellular space] <=> Adenosine [periplasm]. Adenosine diffusion extracellular to periplasm, no gene assigned.
- Adenosine [periplasm] + proton [periplasm] <=> Adenosine [cytosol] + proton [cytosol]. Adenosine Transport Cnt3, periplasmatic, no gene assigned.
- Adenosylcobalamin [extracellular space] <=> Adenosylcobalamin [periplasm]. Adenosylcobalamin diffusion extracellular to periplasm, no gene assigned.
- Adenosylcobalamin [periplasm] + ATP [cytosol] + Water [cytosol] => Adenosylcobalamin [cytosol] + ADP [cytosol] + proton [cytosol] + hydrogenphosphate [cytosol]. Adenosylcobalamin transport via ABC system, periplasmatic, no gene assigned.
- Adenosylcobalamin [cytosol] => Adenosylcobalamin [periplasm]. Release of B12 by SIMPle Diffusion, periplasmatic, no gene assigned.
- 2-Oxoglutarate [extracellular space] <=> 2-Oxoglutarate [periplasm]. 2-Oxoglutarate diffusion extracellular to periplasm, no gene assigned.
- 2-Oxoglutarate [periplasm] + proton [periplasm] <=> 2-Oxoglutarate [cytosol] + proton [cytosol]. 2-oxoglutarate reversible transport via symport, periplasmatic, no gene assigned.
- L-alanyl-L-aspartate [extracellular space] <=> L-alanyl-L-aspartate [periplasm]. L-alanyl-L-aspartate diffusion extracellular to periplasm, no gene assigned.
- L-alanyl-L-aspartate [periplasm] + ATP [cytosol] + Water [cytosol] => ADP [cytosol] + L-alanyl-L-aspartate [cytosol] + proton [cytosol] + hydrogenphosphate [cytosol]. L-alanyl-L-aspartate transport via ABC system, periplasmatic, no gene assigned.